Other glycan degradation - Paenibacillus polymyxa SQR-21
KEGG pathway ppq00511
Organism: Paenibacillus polymyxa SQR-21 (Prokaryotes > Bacteria > Bacilli > Paenibacillus)
Genes are placed on KEGG's reference pathway by orthology. The organism may not use every step.
Class: Metabolism > Glycan biosynthesis and metabolism

Genes:
lacZ (PPSQR21_002340): family 2 glycoside hydrolase [K01190; EC 3.2.1.23]
PPSQR21_006450: family 2 glycoside hydrolase [K01190; EC 3.2.1.23]
PPSQR21_035800: glycoside hydrolase family protein [K01191; EC 3.2.1.24]
PPSQR21_035830: glycosyl hydrolase 38 domain protein [K01191; EC 3.2.1.24]
PPSQR21_018590: family 2 glycoside hydrolase [K01192; EC 3.2.1.25]
putative alpha-l-fucosidase (PPSQR21_043490): glycoside hydrolase family 95 [K15923; EC 3.2.1.51]
PPSQR21_006730: o-glycosyl hydrolase family 30 [K01201; EC 3.2.1.45]
PPSQR21_009550: glycoside hydrolase family protein [K01201; EC 3.2.1.45]
